Pantothenate and CoA biosynthesis - Parageobacillus thermoglucosidasius DSM 2542
KEGG pathway ptl00770
Organism: Parageobacillus thermoglucosidasius DSM 2542 (Prokaryotes > Bacteria > Bacilli > Parageobacillus)
Genes are placed on KEGG's reference pathway by orthology. The organism may not use every step.
Class: Metabolism > Metabolism of cofactors and vitamins

Pantothenate biosynthesis, valine/L-aspartate => pantothenate (module M00119, complete in this genome)
1) L-Valine <=> 3-Methyl-2-oxobutanoic acid. L-Valine + 2-Oxoglutarate <=> 3-Methyl-2-oxobutanoic acid + L-Glutamate (R01214, EC 2.6.1.42). Catalysed by branched-chain amino acid aminotransferase: AOT13_17740.
2) 3-Methyl-2-oxobutanoic acid => 2-Dehydropantoate. 5,10-Methylenetetrahydrofolate + 3-Methyl-2-oxobutanoic acid + H2O <=> Tetrahydrofolate + 2-Dehydropantoate (R01226, EC 2.1.2.11). Catalysed by 3-methyl-2-oxobutanoate hydroxymethyltransferase: AOT13_15445.
3) 2-Dehydropantoate <=> (R)-Pantoate. (R)-Pantoate + NADP+ <=> 2-Dehydropantoate + NADPH + H+ (R02472, EC 1.1.1.169). Catalysed by 2-dehydropantoate 2-reductase: AOT13_06540, AOT13_08550.
4) New starting compound: L-Aspartate => beta-Alanine. L-Aspartate <=> beta-Alanine + CO2 (R00489, EC 4.1.1.11). Catalysed by aspartate 1-decarboxylase: AOT13_15435.
5) (R)-Pantoate + beta-Alanine => Pantothenate. ATP + (R)-Pantoate + beta-Alanine <=> AMP + Diphosphate + Pantothenate (R02473, EC 6.3.2.1). Catalysed by pantoate--beta-alanine ligase: AOT13_15440.

Coenzyme A biosynthesis, pantothenate => CoA (module M00120, complete in this genome)
1) Pantothenate => D-4'-Phosphopantothenate. ATP + Pantothenate <=> ADP + D-4'-Phosphopantothenate (R03018, EC 2.7.1.33). Catalysed by type III pantothenate kinase: AOT13_02685.
2) D-4'-Phosphopantothenate => (R)-4'-Phosphopantothenoyl-L-cysteine. CTP + D-4'-Phosphopantothenate + L-Cysteine <=> CMP + Diphosphate + (R)-4'-Phosphopantothenoyl-L-cysteine (R04231, EC 6.3.2.5). Catalysed by phosphopantothenoylcysteine decarboxylase / phosphopantothenate---cysteine ligase: AOT13_08830.
3) (R)-4'-Phosphopantothenoyl-L-cysteine => Pantetheine 4'-phosphate. (R)-4'-Phosphopantothenoyl-L-cysteine <=> Pantetheine 4'-phosphate + CO2 (R03269, EC 4.1.1.36). Catalysed by phosphopantothenoylcysteine decarboxylase / phosphopantothenate---cysteine ligase: AOT13_08830.
4) Pantetheine 4'-phosphate <=> Dephospho-CoA. ATP + Pantetheine 4'-phosphate <=> Diphosphate + Dephospho-CoA (R03035, EC 2.7.7.3). Catalysed by pantetheine-phosphate adenylyltransferase: coaD (AOT13_08505).
5) Dephospho-CoA => CoA. ATP + Dephospho-CoA <=> ADP + CoA (R00130, EC 2.7.1.24). Catalysed by dephospho-CoA kinase: AOT13_18090.

Pyrimidine degradation, uracil => beta-alanine, thymine => 3-aminoisobutanoate (module M00046, complete in this genome)
1) Uracil <=> 5,6-Dihydrouracil. 5,6-Dihydrouracil + NAD+ <=> Uracil + NADH + H+ (R00977, EC 1.3.1.1). Catalysed by dihydropyrimidine dehydrogenase (NAD+) subunit PreT: AOT13_10065, AOT13_10595; dihydropyrimidine dehydrogenase (NAD+) subunit PreA: AOT13_10070, AOT13_10590.
2) 5,6-Dihydrouracil => 3-Ureidopropionate. 5,6-Dihydrouracil + H2O <=> 3-Ureidopropionate (R02269, EC 3.5.2.2). Catalysed by dihydropyrimidinase: AOT13_10075.
3) 3-Ureidopropionate => beta-Alanine. 3-Ureidopropionate + H2O <=> beta-Alanine + CO2 + Ammonia (R00905, EC 3.5.1.6). Catalysed by beta-ureidopropionase: AOT13_10060; beta-ureidopropionase / N-carbamoyl-L-amino-acid hydrolase: AOT13_01860, AOT13_12935.
4) New starting compound: Thymine => (R)-5,6-Dihydrothymine. (R)-5,6-Dihydrothymine + NAD+ <=> Thymine + NADH + H+ (R11026, EC 1.3.1.1). Catalysed by dihydropyrimidine dehydrogenase (NAD+) subunit PreT: AOT13_10065, AOT13_10595; dihydropyrimidine dehydrogenase (NAD+) subunit PreA: AOT13_10070, AOT13_10590.
5) (R)-5,6-Dihydrothymine => (R)-3-Ureidoisobutyrate. (R)-5,6-Dihydrothymine + H2O <=> (R)-3-Ureidoisobutyrate (R03055, EC 3.5.2.2). Catalysed by dihydropyrimidinase: AOT13_10075.
6) (R)-3-Ureidoisobutyrate => (R)-3-Amino-2-methylpropanoate. (R)-3-Ureidoisobutyrate + H2O <=> (R)-3-Amino-2-methylpropanoate + CO2 + Ammonia (R04666, EC 3.5.1.6). Catalysed by beta-ureidopropionase: AOT13_10060; beta-ureidopropionase / N-carbamoyl-L-amino-acid hydrolase: AOT13_01860, AOT13_12935.

Further reactions
* 3-Aminopropanal => beta-Alanine. 3-Aminopropanal + NAD+ + H2O <=> beta-Alanine + NADH + H+ (R00904, EC 1.2.1.3). Catalysed by aldehyde dehydrogenase (NAD+): AOT13_07750, AOT13_14925.
* CoA + Apo-[acyl-carrier protein] => Acyl-carrier protein + Adenosine 3',5'-bisphosphate. CoA + Apo-[acyl-carrier protein] <=> Adenosine 3',5'-bisphosphate + Acyl-carrier protein (R01625, EC 2.7.8.7, 2.7.8.-). Catalysed by holo-[acyl-carrier protein] synthase: AOT13_04395, AOT13_04855; 4'-phosphopantetheinyl transferase: AOT13_02015.
* Pyruvate => (S)-2-Acetolactate. (S)-2-Acetolactate + CO2 <=> 2 Pyruvate (R00226, EC 2.2.1.6). Catalysed by acetolactate synthase I/II/III large subunit: AOT13_05400, AOT13_17735; acetolactate synthase I/III small subunit: AOT13_17730.
* (S)-2-Acetolactate => (R)-2,3-Dihydroxy-3-methylbutanoate. (R)-2,3-Dihydroxy-3-methylbutanoate + NADP+ <=> (S)-2-Acetolactate + NADPH + H+ (R04439, EC 1.1.1.86). Catalysed by ketol-acid reductoisomerase: AOT13_17725.
* (R)-2,3-Dihydroxy-3-methylbutanoate => 3-Methyl-2-oxobutanoic acid. (R)-2,3-Dihydroxy-3-methylbutanoate <=> 3-Methyl-2-oxobutanoic acid + H2O (R04441, EC 4.2.1.9). Catalysed by dihydroxy-acid dehydratase: AOT13_15040.
* Pantetheine => Pantetheine 4'-phosphate. ATP + Pantetheine <=> ADP + Pantetheine 4'-phosphate (R02971, EC 2.7.1.33). Catalysed by type III pantothenate kinase: AOT13_02685.
* N-((R)-Pantothenoyl)-L-cysteine => (R)-4'-Phosphopantothenoyl-L-cysteine. ATP + N-((R)-Pantothenoyl)-L-cysteine <=> ADP + (R)-4'-Phosphopantothenoyl-L-cysteine (R04391, EC 2.7.1.33). Catalysed by type III pantothenate kinase: AOT13_02685.

Modules complete in this genome
* Valine/isoleucine biosynthesis, pyruvate => valine / 2-oxobutanoate => isoleucine (M00019)
* Pyrimidine degradation, uracil => beta-alanine, thymine => 3-aminoisobutanoate (M00046)
* Pantothenate biosynthesis, valine/L-aspartate => pantothenate (M00119)
* Coenzyme A biosynthesis, pantothenate => CoA (M00120)
